Alanine, aspartate and glutamate metabolism in Lwoffella lincolnii
Subsystem of 90241.3 (emmamglass/ProbioticsAndWomensHealth), a genome-scale metabolic model of Lwoffella lincolnii. It holds 18 reactions and 20 genes.
The model file names no subsystems; reactions are grouped by the subsystem or pathway that their identifiers have in BiGG, VMH, KEGG or MetaCyc, so a group may be only a fragment of its pathway.
Gene identifiers with a prefix, such as pur:AOC03_08450, appear to be sequence matches in KEGG and can belong to other species.

1. L-Alanine:NAD+ oxidoreductase (deaminating), EC 1.4.1.1
   H2O + NAD + L-Alanine <-> NADH + NH3 + Pyruvate + H+  (cytosol)
   Genes: pur:AOC03_08450

2. ALT, EC 2.6.1.2
   2-Oxoglutarate + L-Alanine <-> Pyruvate + L-Glutamate  (cytosol)
   Genes: psyy:DLE54_04095

3. Alanine--Glyoxylate Aminotransferase, EC 2.6.1.44
   L-Alanine + Glyoxalate <-> Pyruvate + Glycine  (cytosol)
   Genes: melm:C7H73_00375

4. (S)-1-Pyrroline-5-Carboxylate:Nadp+ Oxidoreductase, EC 1.5.1.12
   1-Pyrroline-5-carboxylate + 2 H2O + NADP <-> NADPH + L-Glutamate + H+  (cytosol)
   Genes: tii:DY252_15065 or psyc:DABAL43B_1703

5. 1-Pyrroline-5-Carboxylate Dehydrogenase, EC 1.5.1.12
   2 H2O + NAD + 1-Pyrroline-5-carboxylate <-> NADH + L-Glutamate + H+  (cytosol)
   Genes: tii:DY252_15065 or psyc:DABAL43B_1703

6. Glucosamine--Fructose-6-Phosphate Aminotransferase (Isomerizing), EC 2.6.1.16
   L-Glutamine + D-fructose-6-phosphate <-> D-Glucosamine phosphate + L-Glutamate  (cytosol)
   Genes: mos:AXE82_08285

7. Glutamate-Ammonia Ligase, EC 6.3.1.2
   ATP + NH3 + L-Glutamate -> ADP + Phosphate + L-Glutamine + H+  (cytosol)
   Genes: psya:AOT82_497

8. GLUN, EC 3.5.1.2, 3.5.1.38, 6.3.5.4
   H2O + L-Glutamine -> NH3 + L-Glutamate  (cytosol)
   Genes: haxi:HAALTHF_04080n or mcs:DR90_782 or mcs:DR90_787 or hht:F506_08165

9. L-Glutamate:NAD+ oxidoreductase (deaminating), EC 1.4.1.2, 1.4.1.3, 1.4.1.4
   H2O + NAD + L-Glutamate <-> NADH + NH3 + 2-Oxoglutarate + H+  (cytosol)
   Genes: pali:A3K91_1394

10. Glutamate Dehydrogenase 2, EC 1.4.1.3, 1.4.1.4
   H2O + NADP + L-Glutamate <-> NADPH + NH3 + 2-Oxoglutarate + H+  (cytosol)
   Genes: mos:AXE82_07325

11. 2-Oxoglutaramate amidohydrolase, EC 3.5.1.-, 3.5.1.111, 3.5.1.3
   2-Oxoglutaramate + H2O <-> NH3 + 2-Oxoglutarate  (cytosol)
   Genes: hgn:E6W36_08880

12. ASNN, EC 3.5.1.1, 3.5.1.38
   L-Asparagine + H2O -> NH3 + L-Aspartate  (cytosol)
   Genes: psyc:DABAL43B_1852 or hht:F506_08165

13. L-Aspartate ammonia-lyase, EC 3.5.1.38, 4.3.1.1
   L-Aspartate <-> NH3 + Fumarate  (cytosol)
   Genes: caby:Cabys_2095

14. 2-(Nomega-L-arginino)succinate arginine-lyase (fumarate-forming), EC 4.3.2.1
   L-Argininosuccinate <-> L-Arginine + Fumarate  (cytosol)
   Genes: mcun:NCTC10297_00488 or bve:AK36_3727

15. ARGSS, EC 6.3.4.5
   ATP + L-Aspartate + Citrulline -> PPi + AMP + 2 H+ + L-Argininosuccinate  (cytosol)
   Genes: mos:AXE82_08685

16. 2-Oxosuccinamate amidohydrolase, EC 3.5.1.-, 3.5.1.3
   2-Oxosuccinamate + H2O <-> NH3 + Oxaloacetate  (cytosol)
   Genes: hgn:E6W36_08880

17. Succinate-Semialdehyde Dehydrogenase (Nad(P)+), EC 1.2.1.16, 1.2.1.79
   4-Oxobutanoate + H2O + NADP <-> NADPH + Succinate + 2 H+  (cytosol)
   Genes: mos:AXE82_10620

18. Succinate-semialdehyde dehydrogenase, EC 1.2.1.16, 1.2.1.24
   H2O + NAD + 4-Oxobutanoate <-> NADH + Succinate + 2 H+  (cytosol)
   Genes: mos:AXE82_10620